One subsystem of Path2Models BMID000000140234, a genome-scale metabolic model of Variovorax paradoxus (strain S110): 10 reactions and 18 genes.
The model assigns no subsystems; reactions are grouped by the KEGG pathway of their KEGG reaction, so a group may be only a fragment of its pathway. Arrows are two-way because the pipeline did not curate directions.

reaction | equation | compartment | EC | gene rule | PMID
D-Ribulose-5-phosphate 3-epimerase | D-xylulose 5-phosphate(2-) <-> D-ribulose 5-phosphate(2-) | intracellular | 5.1.3.1 | Vapar_0494 or Vapar_3028 | -
ATP:3-dehydro-L-gulonate 6-phosphotransferase | H(+) + 3-dehydro-L-gulonate 6-phosphate + ADP <-> ATP + 3-dehydro-L-gulonate | intracellular | 2.7.1.53 | Vapar_0374 | -
ATP:D-xylulose 5-phosphotransferase | H(+) + D-xylulose 5-phosphate(2-) + ADP <-> ATP + D-Xylulose | intracellular | 2.7.1.17 | Vapar_0340 or Vapar_1117 | -
D-arabinitol:NAD 4-oxidoreductase | H(+) + NADH(2-) + D-Xylulose <-> D-arabinitol + NAD(+) | intracellular | 1.1.1.11 | Vapar_1112 | -
D-Mannonate:NAD+ 5-oxidoreductase | H(+) + NADH(2-) + D-fructuronate <-> D-mannonate + NAD(+) | intracellular | 1.1.1.57 | Vapar_2884 | -
2-Dehydro-3-deoxy-D-gluconate:NAD+ 5-oxidoreductase | H(+) + NADH(2-) + 3-deoxy-D-glycero-hexo-2,5-diulosonate <-> 2-dehydro-3-deoxy-D-gluconate + NAD(+) | intracellular | 1.1.1.125, 1.1.1.127 | Vapar_1225 | -
D-altronate hydro-lyase (2-dehydro-3-deoxy-D-gluconate-forming) | H2O + 2-dehydro-3-deoxy-D-gluconate <-> D-altronate | intracellular | 4.2.1.7 | Vapar_0783 or Vapar_1952 | -
ATP:L-xylulose 5-phosphotransferase | H(+) + L-xylulose 5-phosphate(2-) + ADP <-> ATP + L-Xylulose | intracellular | 2.7.1.53 | Vapar_0374 | -
UTP:alpha-D-glucose-1-phosphate uridylyltransferase | H(+) + diphosphate(3-) + UDP-D-glucose(2-) <-> H(+) + UTP (3-) + alpha-D-glucose 1-phosphate(2-) | intracellular | 2.7.7.9 | Vapar_1299 | -
2,5-dioxopentanoate:NADP+ 5-oxidoreductase | H2O + NADP(+) + 2,5-dioxopentanoate <-> 2 H(+) + 2-oxoglutarate + NADPH | intracellular | 1.2.1.-, 1.2.1.26, 1.2.1.3 | Vapar_0310 or Vapar_1043 or Vapar_1651 or Vapar_1732 or Vapar_2344 or Vapar_5690 or Vapar_6271 | -

Subsystem: Pentose and glucuronate interconversions